One subsystem of P3_A3 (Mvgnu/glyclact), a genome-scale metabolic model of an organism or community that the file does not name: 4 reactions and 2 genes.
The model file names no subsystems; reactions are grouped by the subsystem or pathway that their identifiers have in BiGG, VMH, KEGG or MetaCyc, so a group may be only a fragment of its pathway.

1. Adenylate kinase (d form)
   DAMP + DATP ⇌ 2 DADP  (cytosol)
   Genes: AGLDBDBL_00452
   MetaNetX MNXR95454

2. ADPglucose diphosphatase, EC 3.6.1.13, 3.6.1.21, 3.6.1.9
   ADPglucose + H2O → AMP + D-Glucose 1-phosphate + 2 H+  (cytosol)
   KEGG R00951; MetaNetX MNXR95478

3. Nucleoside-diphosphate kinase (ATP dIDP), EC 2.7.4.6
   ATP + DIDP; 2'-deoxyinosine-5'-diphosphate(3-) ⇌ ADP + DITP(4-)  (cytosol)
   Rhea 30939, 30940; KEGG R03530; MetaNetX MNXR101934

4. Sulfate adenylyltransferase, EC 2.7.7.4
   ATP + H+ + Sulfate → Adenosine 5'-phosphosulfate + Diphosphate  (cytosol)
   Genes: AGLDBDBL_02041
   Rhea 18133, 18134; KEGG R00529; MetaNetX MNXR104240

Subsystem: Nucleotides